Model Exported from COBRA Toolbox (emilpaulitz/PCM): Galactose metabolism
Organism: Arabidopsis thaliana
8 reactions and 7 genes.

reaction | equation | compartment | EC | gene rule | PMID
R01104: galactosylglycerol galactohydrolase | H2O, water + 3-beta-D-Galactosyl-sn-glycerol -> Glycerol + D-Galactose | chloroplast | 3.2.1.22 | - | -
R10619: D-galactose 1-epimerase; | D-Galactose <-> alpha-D-Galactose | chloroplast | 5.1.3.3 | unknown gene | -
R01092: ATP:alpha-D-galactose 1-phosphotransferase | Adenosine 5-triphosphate + H+, proton + alpha-D-Galactose <-> Adenosine 5-diphosphate + alpha-D-Galactose 1-phosphate | chloroplast | 2.7.1.6 | Potri.008G102800 or Potri.010G148100 | -
R01786: ATP:alpha-D-glucose 6-phosphotransferase | Adenosine 5-triphosphate + H+, proton + alpha-D-Glucose <-> Adenosine 5-diphosphate + alpha-D-Glucose 6-phosphate | chloroplast | 2.7.1.1, 2.7.1.2 | - | -
R00959: alpha-D-Glucose 1-phosphate 1,6-phosphomutase | 2 H+, proton + Glucose 1-phosphate <-> alpha-D-Glucose 6-phosphate | chloroplast | 5.4.2.2 | PGM | -
R00955: UDP-glucose:alpha-D-galactose-1-phosphate uridylyltransferase | UDP-Glucose + alpha-D-Galactose 1-phosphate <-> UDP-alpha-D-galactose + 2 H+, proton + Glucose 1-phosphate | chloroplast | 2.7.7.12 | - | -
R00502: UTP:alpha-D-galactose-1-phosphate uridylyltransferase | Uridine triphosphate + alpha-D-Galactose 1-phosphate <-> Diphosphate, Pyrophosphate + UDP-alpha-D-galactose + H+, proton | chloroplast | 2.7.7.10, 2.7.7.64 | Potri.002G077400 or Potri.005G183200 or Potri.019G034400 or Potri.006G233200 | -
R00801: sucrose glucohydrolase | H2O, water + Sucrose -> Glucose + D-Fructose | chloroplast | 3.2.1.10, 3.2.1.20, 3.2.1.26, 3.2.1.48 | - | -

Genes: PGM, Potri.008G102800, Potri.010G148100, Potri.002G077400, Potri.005G183200, Potri.019G034400, Potri.006G233200